vitamin E biosynthesis (tocopherols) in Roseicyclus elongatus
Subsystem of Roseibacterium-elongatum (paromita98/RECONSTRUCTION-OF-GENOME-SCALE-METABOLIC-MODEL), a genome-scale metabolic model of Roseicyclus elongatus. It holds 4 reactions and 2 genes.

1. Phenylpyruvate:oxygen oxidoreductase (hydroxylating,decarboxylating) (rxn00999_c0), EC 1.13.11.27
   O2 + Phenylpyruvate -> CO2 + 2-Hydroxyphenylacetate  (cytosol)
   Genes: NZ_CP004372_1_1929502_1930533

2. 4-Hydroxyphenylpyruvate:oxygen oxidoreductase (hydroxylating,decarboxylating) (rxn01827_c0), EC 1.13.11.27
   O2 + p-hydroxyphenylpyruvate -> CO2 + Homogentisate  (cytosol)
   Genes: NZ_CP004372_1_1929502_1930533

3. S-adenosyl-L-methionine:gamma-tocopherol 5-O-methyltransferase (rxn05004_c0), EC 2.1.1.95
   S-Adenosyl-L-methionine + gamma-Tocopherol -> H+ + S-Adenosyl-homocysteine + Vitamin E  (cytosol)
   Genes: NZ_CP004372_1_2648987_2650246

4. S-adenosyl-L-methionine:delta-tocopherol 5-O-methyltransferase (rxn07335_c0), EC 2.1.1.95
   S-Adenosyl-L-methionine + delta-Tocopherol -> H+ + S-Adenosyl-homocysteine + beta-Tocopherol  (cytosol)
   Genes: NZ_CP004372_1_2648987_2650246

Genes: NZ_CP004372_1_1929502_1930533, NZ_CP004372_1_2648987_2650246